Synthesis and degradation of ketone bodies in Aggregatibacter actinomycetemcomitans serotype C (strain D11S-1)
Subsystem of Path2Models BMID000000141906, a genome-scale metabolic model of Aggregatibacter actinomycetemcomitans serotype C (strain D11S-1). It holds 1 reaction and 1 gene.
The model assigns no subsystems; reactions are grouped by the KEGG pathway of their KEGG reaction, so a group may be only a fragment of its pathway. Arrows are two-way because the pipeline did not curate directions.

1. Acetyl-CoA:acetyl-CoA C-acetyltransferase, EC 2.3.1.16, 2.3.1.9
   CoA + acetoacetyl-CoA(4-) <-> 2 acetyl-CoA(4-)  (intracellular)
   Genes: D11S_0080
   KEGG R00238